One subsystem of 1747.94 (emmamglass/PATHGENN), a genome-scale metabolic model of Cutibacterium acnes: 8 reactions and 4 genes.
The model file names no subsystems; reactions are grouped by the subsystem or pathway that their identifiers have in BiGG, VMH, KEGG or MetaCyc, so a group may be only a fragment of its pathway.
Gene identifiers with a prefix, such as thaa:CFI11_01855, appear to be sequence matches in KEGG and can belong to other species.

reaction | equation | compartment | EC | gene rule | PMID
limonene,NADPH:oxygen oxidoreductase | (+)-Limonene + NADPH + O2 + H+ => Limonene oxide + H2O + NADP | cytosol | 1.14.13.107 | thaa:CFI11_01855 | -
(S)-limonene,NADH:oxygen oxidoreductase | Limonene + NADH + O2 + H+ => (4S)-Limonene-1,2-epoxide + H2O + NAD | cytosol | 1.14.13.107 | thaa:CFI11_01855 | -
Limonene 1,2-Monooxygenase | NADH + O2 + H+ + (+)-Limonene => H2O + NAD + Limonene oxide | cytosol | 1.14.13.107 | thaa:CFI11_01855 | -
(S)-limonene,NADPH:oxygen oxidoreductase | NADPH + O2 + H+ + Limonene => H2O + NADP + (4S)-Limonene-1,2-epoxide | cytosol | 1.14.13.107 | thaa:CFI11_01855 | -
4-isopropenyl-7-methyloxepan-2-one lactonohydrolase | (4S,7R)-4-Isopropenyl-7-methyl-2-oxo-oxepanone + H2O => (3S)-6-Hydroxy-3-isopropenyl-heptanoate + H+ | cytosol | 3.1.1.83 | salu:DC74_221 | -
Aldehyde:NAD+ oxidoreductase | Perillaldehyde + H2O + NAD <=> Perillic acid + NADH + 2 H+ | cytosol | 1.2.1.3 | sld:T261_0279 | -
cis-2-Methyl-5-isopropylhexa-2,5-dienoyl-CoA hydro-lyase | cis-2-Methyl-5-isopropylhexa-2,5-dienoyl-CoA + H2O <=> 3-Hydroxy-2,6-dimethyl-5-methylene-heptanoyl-CoA | cytosol | 4.2.1.17 | pad:TIIST44_02280 | -
trans-2-Methyl-5-isopropylhexa-2,5-dienoyl-CoA hydro-lyase | trans-2-Methyl-5-isopropylhexa-2,5-dienoyl-CoA + H2O <=> 3-Hydroxy-2,6-dimethyl-5-methylene-heptanoyl-CoA | cytosol | 4.2.1.17 | pad:TIIST44_02280 | -

Subsystem: Limonene and pinene degradation